Path2Models BMID000000141995: Thiamine metabolism
Organism: Chlamydia trachomatis serovar L2b (strain UCH-1/proctitis)
3 reactions and 5 genes.
The model assigns no subsystems; reactions are grouped by the KEGG pathway of their KEGG reaction, so a group may be only a fragment of its pathway. Arrows are two-way because the pipeline did not curate directions.

reaction | equation | compartment | EC | gene rule | PMID
L-cysteine:[ThiI] sulfurtransferase | L-cysteine zwitterion + [Enzyme]-cysteine <-> L-alanine zwitterion + [Enzyme]-S-sulfanylcysteine | intracellular | 2.8.1.7 | CTLon_0056 or CTLon_0090 or CTLon_0506 | -
1-Deoxy-D-xylulose-5-phosphate pyruvate-lyase (carboxylating) | H(+) + pyruvate + D-glyceraldehyde 3-phosphate <-> CO(2) + 1-deoxy-D-xylulose 5-phosphate(2-) | intracellular | 2.2.1.7 | CTLon_0582 or MetaCyc_GJU4_350_MONOMER | -
2-(2-carboxy-4-methylthiazol-5-yl)ethyl phosphate isomerase | 2-(2-carboxy-4-methylthiazol-5-yl)ethyl phosphate <-> (R,Z)- 2-(2-carboxy-4-methylthiazol-5(2H)-ylidene)ethyl phosphate | intracellular | 5.3.99.10 | - | -